Exchange and demand reactions in an organism or community that the file does not name
Subsystem of G62_gf (liaochen1988/Deep_learning_metabolomics_Sergei), a genome-scale metabolic model of an organism or community that the file does not name. It holds 197 reactions.

Boundary reactions, cytosol, leaves the system: P-Cresol; Heme O C49H56FeN4O5; (2R,4S)-2-methyl-2,3,3,4-tetrahydroxytetrahydrofuran.

Boundary reactions, extracellular space, both ways: (S)-Propane-1,2-diol; Meso-2,6-Diaminoheptanedioate; 2 Hydroxymethyl phenol; 2 methyl butanoic acid; 2 methylpropanoic acid; 2-Oxobutanoate; 3-Methylbutanoic acid; 4-Hydroxy-benzyl alcohol; 5'-deoxyribose; L-alanine-D-glutamate-meso-2,6-diaminoheptanedioate; L Arabinitol; L Arabinitol; Acetate; Acetaldehyde; N-Acetyl-D-glucosamine; R Acetoin; Adenine; Beta-Alanine; L-Alanine; D-Alanyl-D-alanine; D Arabinose; L-Arabinose; Alpha-L-Arabinan (3 subunits); Arbutin; L-Arginine; L-Ascorbate; L-Aspartate; Benzoate; Calcium; Cellobiose; Cys Gly; Chorismate; Chloride; CO2; Coenzyme A; Co2+; Copper; Dihydroxyacetone; Ethanesulfonate; Flavin adenine dinucleotide oxidized; Fe2+; Iron (Fe3+); Ferrypyoverdine P putida KT2440 specific; Formate; D-Fructose; Fumarate; D-Galactose; D-Glucosamine; Glycolaldehyde; D-Glucose; L-Glutamine; L-Glutamate; Gly asn L; Glycine betaine; Glycerol 3-phosphate; Glycerol; Guanine; H2O; Hydrogen sulfide; H+; L-Histidine; L-Homoserine; Hydroquinone; Hypoxanthine; L-Isoleucine; Potassium; L-Lactate; Lactose; L-Leucine; L-Lysine; Maltose; Maltohexaose; D-Mannose 1-phosphate; D-Mannose; D-Methionine; L-Methionine; L methionine R oxide; L Methionine S oxide; Magnesium; Manganese; D-Mannitol; Methanesulfonate; Nicotinate; Nicotinamide; Ammonium; NMN; Nitrite; Nitrate; O2; L-Phenylalanine; Protoheme; Propanoyl phosphate; Diphosphate; Phosphonate; L-Proline; Pyridoxine; Pyoverdine P putida specific; Quinate; Raffinose; D-Ribose; Riboflavin C17H20N4O6; L-Rhamnose; Sulfur; Salicin; Sulfite; Succinate; Sucrose; Thiamin; L-Threonine; Trimethylamine; Trehalose; L-Tryptophan; L-Tyrosine; Undecaprenyl phosphate; L-Valine; Xanthine; D-Xylose; Zinc; Phosphate; Acetylcholine; Uracil; Catechol; L-Cystathionine; Sarcosine C3H7NO2; L-Asparagine; Alpha D-glucose; Butyrate (n-C4:0); Alpha-D-glucose; 5-Methylcytosine; L Sorbose C6H12O6; N,N-Dimethylglycine; Sodium; L-Allo-threonine; O Acetylcarnitine C9H17NO4; Glycine; (R)-Pantothenate; Thymine C5H6N2O2; Creatine cytosol; LL-2,6-Diaminoheptanedioate; 5-Methylthioadenosine; Cytosine; Inosine; L-Carnitine; Uridine; Isovalerate; Cytidine; Choline C5H14NO; L-Serine; Propionate (n-C3:0); Trans 4 Hydroxy L proline C5H9NO3.

Boundary reactions, extracellular space, both ways: L-Citrulline; Guanosine; L-Cysteine; 1-Aminocyclopropane-1-carboxylate; Menadione; O-Acetyl-L-serine; L-pipecolic acid; piperidine-2-carboxylic acid; Adenosine; 4 Guanidinobutanoate C5H11N3O2; Indole 3 acetaldehyde C10H9NO; Molybdate; Sulfate; Galactitol; Lipoate C8H13O2S2; Gamma-butyrobetaine; 4-Hydroxybenzaldehyde; Palatinose C12H22O11; Benzaldehyde; Glycylglycine C4H8N2O3; L Cystine C6H12N2O4S2; S-Adenosyl-L-homocysteine; 4-Aminobutanoate; Benzyl alcohol; D Gal alpha 1 6D Glucose C12H22O11; Selenate; D-Allose; Indole 3 ethanol C10H11NO; D-Alanine; Folate; 5-Aminopentanoate; Deoxycytidine; Nickel; Diacetyl C4H6O2; Cob(I)alamin; Sn-Glycero-3-phosphocholine; 4-Aminobenzoate; 4-Trimethylammoniobutanoate; Xanthosine; Biotin; Taurine C2H7NO3S; 2 Deoxy D glucose C6H12O5; Deoxyuridine; Carbonic acid; 5,6-dihydrouracil.